Cardiolipin Biosynthesis CL(10:0(3-OH)/i-19:0/10:0(3-OH)/i-19:0) (SMP0676405)

Organism: Aromatoleum aromaticum
Category: Metabolite Pathway / Metabolic
Propagated by homology from SMP0641360

Summary
Phospholipids are membrane components in E. coli. The major phospholipids of E. coli are phosphatidylethanolamine, phosphatidylglycerol, and cardiolipin. All phospholipids contain sn-glycerol-3-phosphate esterified with fatty acids at the sn-1 and sn-2 positions. The reaction starts from a glycerone phosphate (dihydroxyacetone phosphate) produced in glycolysis. The glycerone phosphate is transformed into an sn-glycerol 3-phosphate (glycerol 3 phosphate) by NADPH-driven glycerol-3-phosphate dehydrogenase. sn-Glycerol 3-phosphate is transformed to a 1-acyl-sn-glycerol 3-phosphate (lysophosphatidic acid). This can be achieved by an sn-glycerol-3-phosphate acyltransferase that interacts either with a long-chain acyl-CoA or with an acyl-[acp]. The 1-acyl-sn-glycerol 3-phosphate is transformed into a 1,2-diacyl-sn-glycerol 3-phosphate (phosphatidic acid) through a 1-acylglycerol-3-phosphate O-acyltransferase. This compound is then converted into a CPD-diacylglycerol through a CTP phosphatidate cytididyltransferase. CPD-diacylglycerol can be transformed either into an L-1-phosphatidylserine or an L-1-phosphatidylglycerol-phosphate through a phosphatidylserine synthase or a phosphatidylglycerophosphate synthase, respectively. The L-1-phosphatidylserine transforms into L-1-phosphatidylethanolamine through a phosphatidylserine decarboxylase. On the other hand, L-1-phosphatidylglycerol-phosphate gets transformed into an L-1-phosphatidyl-glycerol through a phosphatidylglycerophosphatase. These 2 products combine to produce a cardiolipin and an ethanolamine. The L-1 phosphatidyl-glycerol can also interact with cardiolipin synthase resulting in a glycerol and a cardiolipin.